EMBL GEMs Atopobium minutum DSM 20586, a genome-scale metabolic model of Atopobium minutum DSM 20586: subsystems with one or two reactions
The model file names no subsystems; reactions are grouped by the subsystem or pathway that their identifiers have in BiGG, VMH, KEGG or MetaCyc, so a group may be only a fragment of its pathway.

- 3-Oxoadipate [extracellular space] <-> 3-Oxoadipate [periplasm]. 3OXOADPt LPAREN ex RPAREN, no gene assigned.
- 4-Hydroxyphenylacetate [extracellular space] <-> 4-Hydroxyphenylacetate [periplasm]. 4-hydroxyphenylacetate transport via diffusion (extracellular to periplasm), no gene assigned.
Subsystem: Transport, Outer Membrane

- H+ + 5-Carboxy-2-oxohept-3-enedioate -> CO2 + 2-Hydroxyhepta-2-4-dienedioate in the cytosol. 5 carboxy 2 oxohept 3 enedioate decarboxylation, no gene assigned.
Subsystem: Tyrosine metabolism

- Acetyl-CoA + Decanoyl CoA <-> 3-Oxododecanoyl-CoA + CoA in the cytosol. Acetyl CoA C acyltransferase  decanoyl CoA (EC 2.3.1.16), no gene assigned.
- NAD+ + Decanoyl CoA <-> Trans-Dec-2-enoyl-CoA + H+ + NADH in the cytosol. Acyl CoA dehydrogenase  decanoyl CoA (EC 1.1.1, 1.3.99.3), no gene assigned.
Subsystem: Lipids

- AMP + Inorganic triphosphate <-> ADP + Diphosphate in the cytosol. Adenylate kinase (Inorganic triphosphate) (EC 2.7.4.3), encoded by WP_002563180.1.
- H+ + H2O + 5-Methylcytosine <-> Ammonium + Thymine in the cytosol. 5-Methylcytosine aminohydrolase (EC 3.5.4.1), encoded by WP_002563085.1.
Subsystem: Nucleotide Metabolism

- DAMP + DATP <-> 2 DADP in the cytosol. Adenylate kinase (d form), encoded by WP_002563180.1.
Subsystem: Nucleotides

- 5-amino-1-(5-phospho-D-ribosyl)imidazole + H2O -> 4-Amino-5-hydroxymethyl-2-methylpyrimidine + Glycolaldehyde + 0.5 O2 + Phosphate in the cytosol. 4 amino 5 hydroxymethyl 2 methylpyrimidine synthetase, no gene assigned.
Subsystem: Coenzymes and prosthetic groups

- 5-amino-1-(5-phospho-D-ribosyl)imidazole + CO2 <-> 5-amino-1-(5-phospho-D-ribosyl)imidazole-4-carboxylate + H+ in the cytosol. Phosphoribosylaminoimidazole carboxylase (EC 4.1.1.21), encoded by WP_002563065.1.
Subsystem: IMP Biosynthesis

- H2O + NAD+ + Indole 3 acetaldehyde -> 2 H+ + NADH + Indole 3 acetate in the cytosol. Aldehyde dehydrogenase (indole-3-acetaldehyde, NAD) (EC 1.2.1.3), no gene assigned.
- 2-Oxoglutarate + L-Tryptophan <-> L-Glutamate + Indolepyruvate in the cytosol. Tryptophan transaminase (EC 2.6.1.27), encoded by WP_002563954.1.
Subsystem: Tryptophan metabolism

- 2-Demethylmenaquinone 8 + S-Adenosyl-L-methionine + H+ -> S-Adenosyl-L-homocysteine + Menaquinol 8 in the cytosol. S-adenosylmethione:2-demthylmenaquinone methyltransferase (menaquinone 8), encoded by WP_019190582.1.
Subsystem: Ubiquinone Biosynthesis

- Cys-Gly + H2O -> L-Cysteine + Glycine in the cytosol. Alanyl aminopeptidase (cys-gly) (EC 3.4.13.18), encoded by WP_002563640.1.
- ATP + GTP + H2O + Sulfate -> Adenosine 5'-phosphosulfate + GDP + Phosphate + Diphosphate in the cytosol. Sulfate adenyltransferase (EC 2.7.7.4), encoded by WP_002563143.1.
Subsystem: Cysteine Metabolism

- Adenosine 5'-phosphosulfate + Reduced thioredoxin -> AMP + 2 H+ + Sulfite + Oxidized thioredoxin in the cytosol. Adenosine 5'-phosphosulfate reductase; (EC 1.8.4.10), no gene assigned.
Subsystem: Sulfur metabolism

- Ornithine [cytosol] + L-Arginine [extracellular space] <-> L-Arginine [cytosol] + Ornithine [extracellular space]. Arginine/ornithine antiporter, encoded by WP_002563503.1.
Subsystem: ARG transport

- ATP + CoA + 4 H+ + Benzoate -> AMP + Diphosphate + Benzoyl-CoA in the cytosol. Benzoate CoA ligase (EC 6.2.1.25), no gene assigned.
- CoA + 4 H+ + O-Succinylbenzoyl-CoA <-> Succinyl-CoA + Benzoyl-CoA in the cytosol. Benzoylsuccinyl-CoA thiolase, no gene assigned.
Subsystem: Aromatic Compound degradation

- Betaine aldehyde + H2O + NADP+ -> Glycine betaine + 2 H+ + NADPH in the cytosol. Betaine-aldehyde dehydrogenase (EC 1.2.1.8), no gene assigned.
- H2O + Choline sulfate -> Choline + H+ + Sulfate in the cytosol. CHOLINE-SULFATASE-RXN (EC 3.1.6.6), no gene assigned.
Subsystem: Alternate Carbon and Nitrogen source, Amines and Polyamines Metabolism

- ATP [cytosol] + H2O [cytosol] + Calcium [extracellular space] -> ADP [cytosol] + Calcium [cytosol] + H+ [cytosol] + Phosphate [cytosol]. Calcium transport via ABC system (EC 3.6.3.8), encoded by WP_002564070.1.
- H+ + NADPH + Oxidized thioredoxin -> NADP+ + Reduced thioredoxin in the cytosol. Thioredoxin reductase (NADPH) (EC 1.8.1.9), encoded by WP_002563624.1 or WP_057002075.1.
Subsystem: Oxidative Phosphorylation

- ATP + CO2 + Ammonium <-> ADP + Carbamoyl phosphate + 2 H+ in the cytosol. Carbamate kinase (EC 2.7.2.2), encoded by WP_002562895.1.
- 3 Menaquinol 8 [cytosol] + 2 H+ [periplasm] + Nitrite [periplasm] -> 3 Menaquinone 8 [cytosol] + 2 H2O [periplasm] + Ammonium [periplasm]. Nitrite Reductase (Menaquinole-8, periplasm), no gene assigned.
Subsystem: Nitrogen metabolism

- Choline + NAD+ -> Betaine aldehyde + H+ + NADH in the cytosol. Choline dehydrogenase (EC 1.1.1.1), encoded by WP_002563251.1 or WP_002563448.1.
Subsystem: Other Amino Acid Metabolism

- Choline + FAD -> Betaine aldehyde + FADH2 in the cytosol. Choline dehydrogenase  FAD dependent (EC 1.1.99.1), encoded by WP_002563217.1.
Subsystem: Other function

- ATP + Dihydroxyacetone -> ADP + Dihydroxyacetone phosphate + H+ in the cytosol. Dihydroxyacetone kinase (EC 2.7.1.29), encoded by WP_002564212.1.
Subsystem: Glycerolipid metabolism

- 2,3-Dihydrodipicolinate + H+ + NADH <-> NAD+ + 2,3,4,5-Tetrahydrodipicolinate in the cytosol. Dihydrodipicolinate reductase (NADH) reversible (EC 1.3.1.26), no gene assigned.
Subsystem: Lysine biosynthesis

- Farnesyl diphosphate + 7 Isopentenyl diphosphate -> 7 Diphosphate + All trans Decaprenyl diphosphate in the cytosol. Decaprenyl synthase (EC 2.5.1.91), encoded by WP_057001929.1.
- Isopentenyl diphosphate + All trans Decaprenyl diphosphate -> Diphosphate + Undecaprenyl diphosphate in the cytosol. Undecaprenyl-diphosphate synthase, encoded by WP_057001929.1.
Subsystem: Polyprenyl Metabolism

- ATP + 9 CoA + 8 FAD + 8 H2O + 8 NAD+ + Octadecanoate (n-C18:0) -> 9 Acetyl-CoA + AMP + 8 FADH2 + 8 H+ + 8 NADH + Diphosphate in the cytosol. Fatty acid oxidation (octadecanoate), no gene assigned.
- 3 H+ + Malonyl-CoA + 2 NADPH + Octadecanoate (n-C18:0) -> CO2 + CoA + H2O + 2 NADP+ + Arachidic acid in the cytosol. FAS200, no gene assigned.
Subsystem: Fatty Acid Metabolism

- D-Fructose 1-phosphate <-> Dihydroxyacetone phosphate + D-Glyceraldehyde in the cytosol. D Fructose 1 phosphate D glyceraldehyde 3 phosphate lyase (EC 4.1.2.13), encoded by WP_002564027.1 or WP_002564195.1.
Subsystem: Fructose and mannose metabolism

- FADH2 + Fumarate -> FAD + Succinate in the cytosol. FRD (EC 1.3.5.1), no gene assigned.
Subsystem: Citric Acid Cycle

- Glycolate + O2 -> Glyoxylate + Hydrogen peroxide in the cytosol. Glycolate oxidase (EC 1.1.3.15), no gene assigned.
- Glyoxylate + L-Serine <-> Glycine + Hydroxypyruvate in the cytosol. Serine-glyoxilate aminotransferase (EC 2.6.1.45), no gene assigned.
Subsystem: Glyoxylate and dicarboxylate metabolism

- CO2 + H2O <-> H+ + Bicarbonate in the cytosol. HCO3 equilibration reaction (EC 4.2.1.1), spontaneous (no gene).
Subsystem: Butanoate metabolism

- L-Homoserine + NAD+ <-> L-Aspartate 4-semialdehyde + H+ + NADH in the cytosol. HSDx (EC 1.1.1.3), encoded by WP_002563411.1.
- L-Threonine -> Acetaldehyde + Glycine in the cytosol. Threonine aldolase (EC 4.1.2.5), encoded by WP_057001859.1.
Subsystem: Glycine, serine, alanine, and threonine metabolism

- 2-C-methyl-D-erythritol 2,4-cyclodiphosphate + H+ + Ferredoxin (reduced form 4:2) -> 1-hydroxy-2-methyl-2-(E)-butenyl 4-diphosphate + H2O + Ferredoxin (oxidized form 4:2) in the cytosol. 2C-methyl-D-erythritol 2,4 cyclodiphosphate dehydratase, encoded by WP_002563657.1.
- D-4'-Phosphopantothenate + CTP + L-Cysteine -> N-((R)-4-Phosphopantothenoyl)-L-cysteine + CDP + H+ + Phosphate in the cytosol. Phosphopantothenate-cysteine ligase (EC 6.3.2.5), encoded by WP_002563638.1.
Subsystem: Vitamins and Cofactor Biosynthesis

- Reduced thioredoxin + L methionine R oxide -> H2O + L-Methionine + Oxidized thioredoxin in the cytosol. L methionine R oxide reductase  trdrd, no gene assigned.
Subsystem: Amino acids and related molecules

- NAD+ + D-Mannitol -> D-Fructose + H+ + NADH in the cytosol. Mannitol dehydrogenase (fructose) (EC 1.1.1.67), no gene assigned.
- NAD+ + D-Mannitol <-> H+ + D-Mannose + NADH in the cytosol. Mannitol dehydrogenase (EC 1.1.1.255), no gene assigned.
Subsystem: Mannitol Metabolism

- ATP + H2O -> ADP + H+ + Phosphate in the cytosol. Nucleoside-triphosphatase (ATP) (EC 3.6.4.9), encoded by WP_002563088.1 or WP_002563101.1 or WP_021736013.1.
- ATP + H2O -> ADP + H+ + Phosphate in the cytosol. ATP maintenance requirement (EC 3.6.1.15, 3.6.1.3, 3.6.1.5), spontaneous (no gene).
Subsystem: Biomass and maintenance functions

- Nitrate + Reduced thioredoxin -> H2O + Nitrite + Oxidized thioredoxin in the cytosol. NTRARz, encoded by WP_002563258.1.
Subsystem: Nitrite metabolism

- Chorismate + Ammonium -> 4-amino-4-deoxychorismate + H2O in the cytosol. PABB (EC 2.6.1.85), no gene assigned.
Subsystem: Folate biosynthesis

- ATP + CoA + Indole 3 acetate -> AMP + Diphosphate + S-2-(indol-3-yl)acetyl-CoA in the cytosol. Phenylacetate-CoA ligase (indoleacetate), no gene assigned.
Subsystem: Amino Acid Metabolism

- ATP + Bicarbonate + Pyruvate -> ADP + H+ + Oxaloacetate + Phosphate in the cytosol. Pyruvate carboxylase (EC 6.4.1.1), encoded by WP_002563622.1.
Subsystem: TCA cycle

- ATP + Bicarbonate + Propanoyl-CoA -> ADP + H+ + (S)-Methylmalonyl-CoA + Phosphate in the cytosol. Propionyl-CoA carboxylase (EC 6.4.1.3), no gene assigned.
Subsystem: Propanoate metabolism

- ATP + Alpha-D-Ribose 5-phosphate <-> AMP + H+ + 5-Phospho-alpha-D-ribose 1-diphosphate in the cytosol. Phosphoribosylpyrophosphate synthetase (EC 2.7.6.1), encoded by WP_002563228.1 or WP_002563304.1.
Subsystem: Histidine metabolism

- H+ + NADPH + Succinyl-CoA <-> CoA + NADP+ + Succinic semialdehyde in the cytosol. Succinyl-coA reductase (NADPH) (EC 1.2.1.76), no gene assigned.
Subsystem: Oxidoreduction of electron transfer metabolites

- 4 H+ + 3 NADPH + Sulfite -> 3 H2O + Hydrogen sulfide + 3 NADP+ in the cytosol. Sulfite reductase  NADPH2 (EC 1.8.1.2), no gene assigned.
Subsystem: Phosphate and sulfur

- Hydrogen peroxide + Reduced thioredoxin -> 2 H2O + Oxidized thioredoxin in the cytosol. Hydrogen peroxide reductase (thioredoxin) (EC 1.11.1.16), encoded by WP_002563346.1.
Subsystem: Cofactor and Prosthetic Group Metabolism

- L-Threonine -> 2-Oxobutanoate + Ammonium in the cytosol. L-threonine deaminase (EC 4.3.1.19), no gene assigned.
- H2O + NAD+ + L-Valine <-> 3-Methyl-2-oxobutanoate + H+ + NADH + Ammonium in the cytosol. Valine dehydrogenase (EC 1.4.1.23, 1.4.1.9), no gene assigned.
Subsystem: Valine, leucine, and isoleucine metabolism